One subsystem of SRR9275175.asm1 (Gibbons-Lab/2021_microbiome_course_data), a genome-scale metabolic model of an organism or community that the file does not name: 17 reactions and 22 genes.
The model file names no subsystems; reactions are grouped by the subsystem or pathway that their identifiers have in BiGG, VMH, KEGG or MetaCyc, so a group may be only a fragment of its pathway.

- Aminoacetone + H+ + Nicotinamide adenine dinucleotide - reduced <=> 1-Aminopropan-2-ol + Nicotinamide adenine dinucleotide in the cytosol. Aminopropanol dehydrogenase reversible (EC 1.1.1.75, 2.3.1.37), no gene assigned.
- L-Aspartate + ATP <=> 4-Phospho-L-aspartate + ADP in the cytosol. Aspartate kinase (EC 2.7.2.4), encoded by k141_106_131 or k141_20_154 or k141_24_28.
- L-Aspartate 4-semialdehyde + Nicotinamide adenine dinucleotide phosphate + Phosphate <=> 4-Phospho-L-aspartate + H+ + Nicotinamide adenine dinucleotide phosphate - reduced in the cytosol. Aspartate-semialdehyde dehydrogenase (EC 1.2.1.11), encoded by k141_34_80.
- L-Allo-threonine + Nicotinamide adenine dinucleotide phosphate <=> L-2-Amino-3-oxobutanoate + H+ + Nicotinamide adenine dinucleotide phosphate - reduced in the cytosol. L-allo-threonine dehydrogenase (EC 1.1.1.381), encoded by k141_122_85.
- L-Homoserine + Nicotinamide adenine dinucleotide phosphate <=> L-Aspartate 4-semialdehyde + H+ + Nicotinamide adenine dinucleotide phosphate - reduced in the cytosol. Homoserine dehydrogenase (NADPH) (EC 1.1.1.3), encoded by k141_20_154.
- L-Aspartate 4-semialdehyde + Pyruvate => 2,3-Dihydrodipicolinate + 2 H2O + H+ in the cytosol. Dihydrodipicolinate synthase, encoded by k141_88_123.
- 2,3-Dihydrodipicolinate + H+ + Nicotinamide adenine dinucleotide phosphate - reduced => Nicotinamide adenine dinucleotide phosphate + 2,3,4,5-Tetrahydrodipicolinate in the cytosol. Dihydrodipicolinate reductase (NADPH) (EC 1.3.1.26), encoded by k141_99_137.
- H2O + Succinyl-CoA + 2,3,4,5-Tetrahydrodipicolinate => Coenzyme A + N-Succinyl-2-L-amino-6-oxoheptanedioate in the cytosol. Tetrahydrodipicolinate succinylase (EC 2.3.1.117), encoded by k141_122_32.
- 2-Oxoglutarate + N-Succinyl-LL-2,6-diaminoheptanedioate <=> L-Glutamate + N-Succinyl-2-L-amino-6-oxoheptanedioate in the cytosol. Succinyldiaminopimelate transaminase (EC 2.6.1.17), encoded by k141_122_78 or k141_156_65 or k141_24_12 or k141_34_25 or k141_99_98.
- H2O + L-Threonine O-3-phosphate => Phosphate + L-Threonine in the periplasm. Phospho-L-threonine phosphatase (periplasmic) (EC 3.1.3), encoded by k141_156_78.
- H2O + N-Succinyl-LL-2,6-diaminoheptanedioate => LL-2,6-Diaminoheptanedioate + Succinate in the cytosol. Succinyl-diaminopimelate desuccinylase (EC 3.5.1.18), encoded by k141_125_62.
- LL-2,6-Diaminoheptanedioate <=> Meso-2,6-Diaminoheptanedioate in the cytosol. Diaminopimelate epimerase (EC 5.1.1.7), encoded by k141_88_221.
- Meso-2,6-Diaminoheptanedioate + H+ => CO2 + L-Lysine in the cytosol. Diaminopimelate decarboxylase (EC 4.1.1.20), encoded by k141_106_133.
- H+ + L-Lysine => 1,5-Diaminopentane + CO2 in the cytosol. Lysine decarboxylase (EC 4.1.1.18), encoded by k141_159_113.
- L-Allo-threonine => Acetaldehyde + Glycine in the cytosol. L-allo-Threonine Aldolase, encoded by k141_41_185 or k141_58_18.
- H2O + O-Phospho-L-homoserine => Phosphate + L-Threonine in the cytosol. Threonine synthase (EC 4.2.3.1), encoded by k141_20_152.
- L-Threonine => Acetaldehyde + Glycine in the cytosol. Threonine aldolase (EC 4.1.2.48, 4.1.2.5), encoded by k141_145_93 or k141_41_185 or k141_58_18.

Subsystem: Threonine and Lysine Metabolism